A KEGG organism pathway
Organism: Streptococcus agalactiae CNCTC 10/84 (Prokaryotes > Bacteria > Bacilli > Streptococcus)
Derived from the reference map by orthology, which does not show that the pathway is active here.

## Genes
  secY (W903_0114): preprotein translocase, SecY subunit [K03076]
  secY2 (W903_1468): accessory Sec system translocase SecY2 [K03076]
  secE (W903_1968): preprotein translocase, SecE subunit [K03073]
  secG (W903_1496): preprotein translocase, SecG subunit [K03075]
  yajC (W903_1853): preprotein translocase, YajC subunit [K03210]
  W903_0504: membrane insertase, YidC/Oxa1 family domain protein [K03217]
  W903_1604: membrane insertase, YidC/Oxa1 family domain protein [K03217]
  secA2 (W903_1464): accessory Sec system translocase SecA2 [K03070; EC 7.4.2.8]
  secA (W903_1678): preprotein translocase, SecA subunit [K03070; EC 7.4.2.8]
  ffh (W903_1054): signal recognition particle protein [K03106; EC 3.6.5.4]
  ftsY (W903_0813): signal recognition particle-docking protein FtsY [K03110]
  W903_1010: signal peptidase I [K03100; EC 3.4.21.89]
  W903_1712: signal peptidase I [K03100; EC 3.4.21.89]
  lspA (W903_1382): signal peptidase II [K03101; EC 3.4.23.36]

This pathway is Protein export - Streptococcus agalactiae CNCTC 10/84.
KEGG pathway sagn03060
Class: Genetic Information Processing > Folding, sorting and degradation

The protein export is the active transport of proteins from the cytoplasm to the exterior of the cell, or to the periplasmic compartment in Gram-negative bacteria. The sec dependent pathway is the general protein export system that transports newly synthesized proteins into or across the cell membrane. The translocation channel is formed from a conserved trimeric membrane protein complex, called the Sec61/SecY complex. The twin-arginine translocation (Tat) pathway is another protein transport system that transports folded proteins in bacteria, archaea, and chloroplasts. Many Tat systems comprise three functionally different membrane proteins, TatA, TatB, and TatC, but TatA and TatE seem to have overlapping functions, with TatA having by far the more important role.
